JX_bin_15_pep (JianfengLiu1/Biohydrogen_GEMs_iMeta): Pyrimidine metabolism
Organism: an organism or community that the file does not name
19 reactions and 5 genes.
The model file names no subsystems; reactions are grouped by the subsystem or pathway that their identifiers have in BiGG, VMH, KEGG or MetaCyc, so a group may be only a fragment of its pathway.

- N-Carbamoyl-beta-alanine + H2O + 2 H+ -> Beta-Alanine + CO2 + Ammonium in the cytosol. Beta-ureidopropionase (EC 3.5.1.6), encoded by JX_bin_15_GM001023. Rhea 11184, 11185; KEGG R00905; MetaNetX MNXR96347.
- DATP + Uridine -> DADP + H+ + UMP in the cytosol. DATP:uridine 5'-phosphotransferase (EC 2.7.1.48), encoded by JX_bin_15_GM001093. KEGG R01549; MetaNetX MNXR97177.
- DCMP + H2O + H+ -> DUMP + Ammonium in the cytosol. DCMP deaminase (EC 3.5.4.12), encoded by JX_bin_15_GM000489. Rhea 22924, 22925; KEGG R01663; MetaNetX MNXR97185.
- DUMP + H+ + 5,10-Methylenetetrahydrofolate + NADPH -> DTMP + NADP+ + 5,6,7,8-Tetrahydrofolate in the cytosol. Thymidylate synthase (FAD dependent) (EC 2.1.1.148), no gene assigned.
- DCTP + Uridine -> DCDP + H+ + UMP in the cytosol. DCTP:uridine 5'-phosphotransferase (EC 2.7.1.48), encoded by JX_bin_15_GM001093. KEGG R02327; MetaNetX MNXR97206.
- DGTP + Uridine -> DGDP + H+ + UMP in the cytosol. DGTP:uridine 5'-phosphotransferase (EC 2.7.1.48), encoded by JX_bin_15_GM001093. KEGG R01880; MetaNetX MNXR97351.
- DTTP + Uridine -> DTDP + H+ + UMP in the cytosol. DTTP:uridine 5'-phosphotransferase (EC 2.7.1.48), encoded by JX_bin_15_GM001093. KEGG R02097; MetaNetX MNXR97811.
- DUTP + Uridine -> DUDP + H+ + UMP in the cytosol. DUTP:uridine 5'-phosphotransferase (EC 2.7.1.48), encoded by JX_bin_15_GM001093. KEGG R02332; MetaNetX MNXR97823.
- Cytidine + DUTP <-> CMP + DUDP + H+ in the cytosol. DUTP:cytidine 5'-phosphotransferase (EC 2.7.1.48), encoded by JX_bin_15_GM001093. KEGG R02372; MetaNetX MNXR97821.
- Cytosine + Alpha-D-Ribose 1-phosphate <-> Cytidine + Phosphate in the cytosol. Pyrimidine-nucleoside phosphorylase (cytosine) (EC 2.4.2.2), encoded by JX_bin_15_GM000407. KEGG R02296; MetaNetX MNXR103376.
- Cytidine + DATP -> CMP + DADP + H+ in the cytosol. DATP:cytidine 5'-phosphotransferase (EC 2.7.1.48), encoded by JX_bin_15_GM001093. KEGG R01548; MetaNetX MNXR97172.
- Cytidine + DCTP -> CMP + DCDP + H+ in the cytosol. DCTP:cytidine 5'-phosphotransferase (EC 2.7.1.48), encoded by JX_bin_15_GM001093. KEGG R02371; MetaNetX MNXR97200.
- Cytidine + DGTP -> CMP + DGDP + H+ in the cytosol. DGTP:cytidine 5'-phosphotransferase (EC 2.7.1.48), encoded by JX_bin_15_GM001093. KEGG R02091; MetaNetX MNXR97326.
- Cytidine + DTTP -> CMP + DTDP + H+ in the cytosol. DTTP:cytidine 5'-phosphotransferase (EC 2.7.1.48), encoded by JX_bin_15_GM001093. KEGG R02096; MetaNetX MNXR97808.
- Cytidine + ITP -> CMP + H+ + IDP in the cytosol. ITP:cytidine 5'-phosphotransferase (EC 2.7.1.48), encoded by JX_bin_15_GM001093. KEGG R00962; MetaNetX MNXR100885.
- H+ + IDP + Phosphoenolpyruvate -> ITP + Pyruvate in the cytosol. Pyruvate kinase(5) (EC 2.7.1.40), encoded by JX_bin_15_GM000889. KEGG R00724; MetaNetX MNXR103374.
- ITP + Uridine -> H+ + IDP + UMP in the cytosol. Uridine kinase (ITP:Uridine) (EC 2.7.1.48), encoded by JX_bin_15_GM001093. KEGG R00970; MetaNetX MNXR105164.
- Cytidine + UTP -> CMP + H+ + UDP in the cytosol. UTP:cytidine 5'-phosphotransferase (EC 2.7.1.48), encoded by JX_bin_15_GM001093. KEGG R00516; MetaNetX MNXR105173.
- Uridine + UTP -> H+ + UDP + UMP in the cytosol. UTP:uridine 5'-phosphotransferase (EC 2.7.1.48), encoded by JX_bin_15_GM001093. KEGG R00967; MetaNetX MNXR105177.